One subsystem of SRR9222392.asm1 (Gibbons-Lab/2021_microbiome_course_data), a genome-scale metabolic model of an organism or community that the file does not name: 26 reactions and 23 genes.
The model file names no subsystems; reactions are grouped by the subsystem or pathway that their identifiers have in BiGG, VMH, KEGG or MetaCyc, so a group may be only a fragment of its pathway.

- D-Alanyl-D-alanine + H2O => 2 D-Alanine in the cytosol. D-alanine-D-alanine dipeptidase (EC 3.4.13.22), encoded by k79_611_16 or k79_611_59 or k79_797_109.
- L-alanine-L-glutamate + H2O => L-Alanine + L-Glutamate in the cytosol. L-alanyl-gamma-L-glutamate peptidase (EC 3.4.13.18), encoded by k79_224_18 or k79_884_41.
- H2O + Two disacharide linked murein units, pentapeptide crosslinked tetrapeptide (A2pm->D-ala) (middle of chain) => Two linked disacharide pentapeptide and tetrapeptide murein units (uncrosslinked, middle of chain) in the periplasm. Murein D,D-endopeptidase (murein5px4p) (periplasm), encoded by k79_611_59 or k79_797_120 or k79_845_77.
- H2O + Three disacharide linked murein units (tetrapeptide crosslinked tetrapeptide (A2pm->D-ala) & tetrapeptide corsslinked tetrapeptide (A2pm->D-ala)) (middle of chain) => Three disacharide linked murein units (tetrapeptide crosslinked tetrapeptide (A2pm->D-ala), one uncrosslinked tetrapaptide) (middle of chain) in the periplasm. Murein D,D-endopeptidase (murein4px4px4p) (periplasm), encoded by k79_611_59 or k79_797_120 or k79_845_77.
- Three disacharide linked murein units (tetrapeptide crosslinked tetrapeptide (A2pm->D-ala), one uncrosslinked tetrapaptide) (middle of chain) => N-Acetyl-D-glucosamine(anhydrous)N-Acetylmuramyl-tetrapeptide + Two disacharide linked murein units, tetrapeptide corsslinked tetrapeptide (A2pm->D-ala) (middle of chain) in the periplasm. Murein lytic transglycosylase (murein4px4p4p) (periplasm), no gene assigned.
- N-Acetyl-D-glucosamine(anhydrous)N-Acetylmuramyl-tetrapeptide + H2O => L-alanine-D-glutamate-meso-2,6-diaminoheptanedioate-D-alanine + N-Acetyl-D-glucosamine(anhydrous)N-Acetylmuramic acid in the periplasm. N-Acetyl-D-glucosamine(anhydrous)N-Acetylmuramyl-tetrapeptide amidase (periplasm), encoded by k79_467_15 or k79_80_24 or k79_845_17.
- L-alanine-D-glutamate-meso-2,6-diaminoheptanedioate-D-alanine [periplasm] + ATP [cytosol] + H2O [cytosol] => L-alanine-D-glutamate-meso-2,6-diaminoheptanedioate-D-alanine [cytosol] + ADP [cytosol] + H+ [cytosol] + Phosphate [cytosol]. Tetrapeptide (LalaDgluMdapDala) transport via ABC system (periplasm), encoded by k79_343_16 or k79_614_10 or (k79_298_79 and k79_343_16 and k79_614_10) or (k79_614_11 and k79_614_9 and k79_719_17) or (k79_614_11 and k79_614_9 and k79_719_17 and k79_793_5).
- L-alanine-D-glutamate-meso-2,6-diaminoheptanedioate-D-alanine + H2O => L-alanine-D-glutamate-meso-2,6-diaminoheptanedioate + D-Alanine in the cytosol. Tetrapeptide L,D-carboxypeptidase, encoded by k79_403_123 or k79_645_44.
- L-alanine-D-glutamate-meso-2,6-diaminoheptanedioate + ATP + UDP-N-acetylmuramate => ADP + H+ + Phosphate + UDP-N-acetylmuramoyl-L-alanyl-D-gamma-glutamyl-meso-2,6-diaminopimelate in the cytosol. UDP-N-acetylmuramate:L-alanyl-gamma-D-glutamyl-meso-diaminopimelate ligase, encoded by k79_697_77.
- L-alanine-D-glutamate-meso-2,6-diaminoheptanedioate-D-alanine + ATP + UDP-N-acetylmuramate => ADP + H+ + Phosphate + UDP-N-acetylmuramoyl-L-alanyl-D-gamma-glutamyl-meso-2,6-diaminopimelate-D-alanine in the cytosol. UDP-N-acetylmuramate:L-alanyl-gamma-D-glutamyl-meso-diaminopimelate-D-alanine ligase, encoded by k79_697_77.
- H2O + UDP-N-acetylmuramoyl-L-alanyl-D-gamma-glutamyl-meso-2,6-diaminopimelate-D-alanine => D-Alanine + UDP-N-acetylmuramoyl-L-alanyl-D-gamma-glutamyl-meso-2,6-diaminopimelate in the cytosol. UDP-N-acetylmuramoyl-L-alanyl-D-gamma-glutamyl-meso-2,6-diaminopimelate-D-alanine L,D-carboxypeptidase, encoded by k79_403_123 or k79_645_44.
- N-Acetyl-D-glucosamine(anhydrous)N-Acetylmuramyl-tetrapeptide [periplasm] + H+ [periplasm] => N-Acetyl-D-glucosamine(anhydrous)N-Acetylmuramyl-tetrapeptide [cytosol] + H+ [cytosol]. GlcNAc-anhMurNAc tetrapeptide transport in via proton symport (periplasm), no gene assigned.
- N-Acetyl-D-glucosamine(anhydrous)N-Acetylmuramyl-tetrapeptide + H2O => D-Alanine + N-Acetyl-D-glucosamine(anhydrous)N-Acetylmuramyl-tripeptide in the cytosol. N-Acetyl-D-glucosamine(anhydrous)N-Acetylmuramyl-tetrapeptide L,D-carboxypeptidase, encoded by k79_403_123 or k79_645_44.
- N-Acetyl-D-glucosamine(anhydrous)N-Acetylmuramyl-tripeptide + H2O => L-alanine-D-glutamate-meso-2,6-diaminoheptanedioate + N-Acetyl-D-glucosamine(anhydrous)N-Acetylmuramic acid in the cytosol. N-Acetyl-D-glucosamine(anhydrous)N-Acetylmuramyl-tripeptide amidase, no gene assigned.
- N-Acetyl-D-glucosamine(anhydrous)N-Acetylmuramic acid + H2O => N-Acetyl-D-glucosamine + 1,6-anhydrous-N-Acetylmuramate in the cytosol. N-Acetyl-D-glucosamine(anhydrous)N-Acetylmuramyl beta -1,4-N-acetylglucosaminidase, no gene assigned.
- N-Acetyl-D-glucosamine + ATP => N-Acetyl-D-glucosamine 6-phosphate + ADP + H+ in the cytosol. N-acetylglucosamine kinase (EC 2.7.1.59), encoded by k79_719_23 or k79_845_9.
- 1,6-anhydrous-N-Acetylmuramate + ATP + H2O => N-acetylmuramate 6-phosphate + ADP + H+ in the cytosol. 1,6-anhydrous-N-Acetylmuramate kinase, no gene assigned.
- N-Acetyl-D-glucosamine(anhydrous)N-Acetylmuramyl-tetrapeptide + H2O => N-Acetyl-D-glucosamine + 1,6-anhydrous-N-Acetylmuramyl-tetrapeptide in the cytosol. N-Acetyl-D-glucosamine(anhydrous)N-Acetylmuramyl-tetrapeptide beta -1,4-N-acetylglucosaminidase, no gene assigned.
- 1,6-anhydrous-N-Acetylmuramyl-tetrapeptide + H2O => D-Alanine + 1,6-anhydrous-N-Acetylmuramyl-tripeptide in the cytosol. Anhydrous-N-Acetylmuramyl-tetrapeptide L,D-carboxypeptidase, encoded by k79_403_123 or k79_645_44.
- 1,6-anhydrous-N-Acetylmuramyl-tripeptide + H2O => L-alanine-D-glutamate-meso-2,6-diaminoheptanedioate + 1,6-anhydrous-N-Acetylmuramate in the cytosol. Anhydrous-N-Acetylmuramyl-tripeptide amidase, no gene assigned.
- H2O + Two disacharide linked murein units, tetrapeptide corsslinked tetrapeptide (A2pm->D-ala) (middle of chain) => Two linked disacharide tetrapeptide murein units (uncrosslinked, middle of chain) in the periplasm. Murein D,D-endopeptidase (murein4px4p) (periplasm), encoded by k79_611_59 or k79_797_120 or k79_845_77.
- Two linked disacharide tetrapeptide murein units (uncrosslinked, middle of chain) => 2 N-Acetyl-D-glucosamine(anhydrous)N-Acetylmuramyl-tetrapeptide in the periplasm. Murein lytic transglycosylase (murein4p4p) (periplasm), no gene assigned.
- H2O + Two disacharide linked murein units, pentapeptide corsslinked tripeptide (A2pm->A2pm) (middle of chain) => Two linked disacharide pentapeptide and tripeptide murein units (uncrosslinked, middle of chain) in the periplasm. Murein L,D-endopeptidase (murein5px3p) (periplasm), encoded by k79_467_8 or k79_845_77.
- Two linked disacharide tetrapeptide and tripeptide murein units (uncrosslinked, middle of chain) => N-Acetyl-D-glucosamine(anhydrous)N-Acetylmuramyl-tripeptide + N-Acetyl-D-glucosamine(anhydrous)N-Acetylmuramyl-tetrapeptide in the periplasm. Murein lytic transglycosylase (murein4p3p) (periplasm), no gene assigned.
- N-Acetyl-D-glucosamine(anhydrous)N-Acetylmuramyl-tripeptide + H2O => L-alanine-D-glutamate-meso-2,6-diaminoheptanedioate + N-Acetyl-D-glucosamine(anhydrous)N-Acetylmuramic acid in the periplasm. N-Acetyl-D-glucosamine(anhydrous)N-Acetylmuramyl-tripeptide amidase (periplasm), encoded by k79_467_15 or k79_80_24 or k79_845_17.
- L-alanine-D-glutamate-meso-2,6-diaminoheptanedioate [periplasm] + ATP [cytosol] + H2O [cytosol] => L-alanine-D-glutamate-meso-2,6-diaminoheptanedioate [cytosol] + ADP [cytosol] + H+ [cytosol] + Phosphate [cytosol]. Tripeptide (LalaDgluMdap) transport via ABC system (periplasm), encoded by k79_343_16 or k79_614_10 or (k79_298_79 and k79_343_16 and k79_614_10) or (k79_614_11 and k79_614_9 and k79_719_17 and k79_793_5).

Subsystem: Murein Recycling